Glutamate metabolism in Streptococcus pneumoniae GA52306
Subsystem of AGORA2 Streptococcus pneumoniae GA52306, a genome-scale metabolic model of Streptococcus pneumoniae GA52306, version 2.01. It holds 6 reactions and 5 genes.

reaction | equation | compartment | EC | gene rule | PMID
GLUR: glutamate racemase | D-Glutamate <=> L-glutamate | cytosol | 5.1.1.3 | 760856.3.1791.peg | -
ALATA_L: L-Alanine Transaminase | 2-Oxoglutarate + L-alanine <=> L-glutamate + Pyruvate | cytosol | 2.6.1.2 | 760856.3.1912.peg | -
GLNS: Glutamine Synthetase | ATP + L-glutamate + Ammonium => ADP + L-glutamine + H+ + phosphate | cytosol | 6.3.1.2 | 760856.3.484_18.peg | -
GLUOX: L-Glutamate:NADP+ oxidoreductase (transaminating) | 2 L-glutamate + NADP+ <=> 2-Oxoglutarate + L-glutamine + H+ + NADPH | cytosol | 1.4.1.13 | SPAR115_RS10270 and unknown gene | -
GLUDy: glutamate dehydrogenase (NADP) | L-glutamate + H2O + NADP+ <=> 2-Oxoglutarate + H+ + NADPH + Ammonium | cytosol | 1.4.1.4 | 760856.3.1242_8.peg | -
P5CD: 1-pyrroline-5-carboxylate dehydrogenase | 1-Pyrroline-5-carboxylate + 2 H2O + NAD+ => L-glutamate + H+ + NADH | cytosol | 1.5.1.12 | - | -